Fructose and mannose metabolism in an organism or community that the file does not name
Subsystem of ModelinRefCondition_mgdg180_c (bgoli/cbmpy-dev), a genome-scale metabolic model of an organism or community that the file does not name. It holds 3 reactions.
The model file names no subsystems; reactions are grouped by the subsystem or pathway that their identifiers have in BiGG, VMH, KEGG or MetaCyc, so a group may be only a fragment of its pathway.

- H+ + NADPH + GDP-4-dehydro-6-deoxy-D-mannose -> NADP+ + GDP-L-fucose in the cytosol. GDP-L-fucose synthase (EC 1.1.1.271), no gene assigned.
- D-Fructose 1-phosphate <-> D-Glyceraldehyde + Dihydroxyacetone phosphate in the cytosol. D-Fructose 1-phosphate D-glyceraldehyde-3-phosphate-lyase (EC 4.1.2.13), no gene assigned.
- H+ + GTP + D-Mannose 1-phosphate -> Diphosphate + GDP-D-mannose in the cytosol. mannose-1-phosphate guanylyltransferase (EC 2.7.7.13), no gene assigned.